Path2Models BMID000000141724: Reactions with no subsystem (part 1 of 5)
Organism: Methylomonas methanica (strain MC09)
805 reactions and 580 genes.

reaction | equation | compartment | EC | gene rule | PMID
citrate hydroxymutase | isocitrate(3-) ⇌ citrate | intracellular | 4.2.1.3 | Metme_2548 | -
citrate oxaloacetate-lyase (forming acetate from the pro-S carboxymethyl group of citrate) | citrate ⇌ acetate + oxaloacetate | intracellular | 4.1.3.6 | Metme_2695 or Metme_0307 or Metme_1120 or Metme_2137 | -
O3-acetyl-L-serine:thiosulfate 2-amino-2-carboxyethyltransferase (reducing, L-cysteine-forming) | H(+) + thioredoxin + trioxidosulfanidosulfate(1-) + O-acetyl-L-serine zwitterion ⇌ thioredoxin disulfide + acetate + L-cysteine zwitterion + HSO(3)(-) | intracellular | 2.5.1.47, 2.5.1.49, 4.2.99.8 | Metme_2383 or Metme_2788 | -
MNXR32316_i | H(+) + S-adenosyl-L-homocysteine + acetate + precorrin-6A ⇌ precorrin-5(8-) + S-adenosyl-L-methionine + H2O | intracellular | 2.1.1.152 | - | -
S-adenosyl-L-methionine:arsenite As-methyltransferase | 2 H(+) + S-adenosyl-L-homocysteine + methylarsonate(1-) ⇌ H(+) + S-adenosyl-L-methionine + arsenite(1-) | intracellular | 2.1.1.137 | MetaCyc_GH4A_1150_MONOMER | -
S-adenosyl-L-methionine:methylarsonite As-methyltransferase | 2 H(+) + S-adenosyl-L-homocysteine + dimethylarsinate ⇌ S-adenosyl-L-methionine + methylarsonous acid | intracellular | 2.1.1.137 | MetaCyc_GH4A_1150_MONOMER | -
R02961 | H(+) + DNA-6-Methyl-Amino-Purines + S-adenosyl-L-homocysteine ⇌ DNA-Adenines + S-adenosyl-L-methionine | intracellular | 2.1.1.72 | MetaCyc_GH4A_1730_MONOMER or MetaCyc_GH4A_1986_MONOMER or MetaCyc_GH4A_2697_MONOMER | -
MNXR21572_i | N7-methylguanine527 in 16S rRNA + S-adenosyl-L-homocysteine ⇌ guanine527 in 16S rRNA + S-adenosyl-L-methionine | intracellular | 2.1.1.170 | MetaCyc_GH4A_4565_MONOMER | -
RXN-13826 | precorrin-7: C44H52N4O14 + S-adenosyl-L-methionine ⇌ precorrin-8X(7-) + S-adenosyl-L-homocysteine + 2 H(+) | intracellular | - | - | -
RXN-13824 | precorrin-6B + S-adenosyl-L-methionine ⇌ precorrin-7: C44H52N4O14 + S-adenosyl-L-homocysteine + CO(2) + 3 H(+) | intracellular | - | - | -
MNXR36765_i | 2 H(+) + precorrin-4(8-) + S-adenosyl-L-homocysteine ⇌ S-adenosyl-L-methionine + precorrin-3B | intracellular | 2.1.1.131 | - | -
MNXR37261_i | H2O + NAD(+) + precorrin-3B ⇌ H(+) + NADH(2-) + precorrin-3A(7-) + dioxygen | intracellular | 1.14.13.83 | - | -
Hydrogen:NAD+ oxidoreductase | H(+) + NADH(2-) ⇌ NAD(+) + H2 | intracellular | 1.12.1.2, 1.8.1.15 | Metme_0249 or Metme_0250 or MetaCyc_GH4A_1605_MONOMER or MetaCyc_GH4A_1606_MONOMER or MetaCyc_GH4A_247_MONOMER or MetaCyc_GH4A_248_MONOMER or MetaCyc_GH4A_249_MONOMER or MetaCyc_GH4A_250_MONOMER | -
R09094 | H(+) + formate ⇌ CO(2) + H2 | intracellular | - | Metme_1244 or Metme_1246 or Metme_1247 or Metme_1248 or MetaCyc_GH4A_1607_MONOMER | -
pyruvate:NAD+ 2-oxidoreductase (CoA-acetylating) | CoA + pyruvate + NAD(+) ⇌ NADH(2-) + CO(2) + acetyl-CoA(4-) | intracellular | 1.2.1.-, 1.2.1.51, 1.2.4.1, 1.8.1.4, 2.3.1.12 | Metme_4450 or Metme_4451 or Metme_4454 or MetaCyc_GH4A_1849_MONOMER | -
Acetyl-CoA:carbon-dioxide ligase (ADP-forming) | acetyl-CoA(4-) + Carboxybiotin-carboxyl-carrier protein ⇌ malonyl-CoA(5-) + Holo-[carboxylase] | intracellular | 6.4.1.2 | Metme_0607 or Metme_1743 or Metme_1744 or Metme_3400 | -
biotin-carboxyl-carrier-protein:carbon-dioxide ligase (ADP-forming) | ATP + bicarbonate + Holo-[carboxylase] ⇌ Carboxybiotin-carboxyl-carrier protein + ADP + phosphate | intracellular | 6.3.4.14 | Metme_1744 or Metme_0607 or Metme_1743 or Metme_3400 | -
MNXR63000_i | H(+) + CoA + H2O + N-acetylglutaminylglutamine ⇌ acetyl-CoA(4-) + 2 L-glutamine zwitterion | intracellular | - | - | -
MNXR61853_i | CoA + a [methyl-Co(III) corrinoid Fe-S protein] + carbon monoxide ⇌ acetyl-CoA(4-) + a [Co(I) corrinoid Fe-S protein] | intracellular | 2.3.1.169 | - | -
MNXR20546_i | 5-methyltetrahydrofolate(2-) + a [Co(I) corrinoid Fe-S protein] ⇌ (6S)-5,6,7,8-tetrahydrofolate + a [methyl-Co(III) corrinoid Fe-S protein] | intracellular | 2.1.1.258 | - | -
MNXR62026_i | (6S)-5,6,7,8-tetrahydrofolate + N-formylmethionyl-tRNA(fMet) ⇌ 10-formyltetrahydrofolate(2-) + L-methionyl-tRNA(fMet) | intracellular | 2.1.2.9 | MetaCyc_GH4A_3536_MONOMER | -
MNXR20390_i | a [glycine-cleavage complex H protein] N6-aminomethyldihydrolipoyl-L-lysine + (6S)-5,6,7,8-tetrahydrofolate ⇌ a [glycine-cleavage complex H protein] N6-dihydrolipoyl-L-lysine + NH4(+) + (6R)-5,10-methylenetetrahydrofolate | intracellular | 2.1.2.10 | MetaCyc_GH4A_2202_MONOMER | -
MNXR23378_i | H(+) + NADH(2-) + a [glycine-cleavage complex H protein] N6-lipoyl-L-lysine ⇌ a [glycine-cleavage complex H protein] N6-dihydrolipoyl-L-lysine + NAD(+) | intracellular | 1.8.1.4 | - | -
2-Oxoglutarate dehydrogenase complex | CoA + 2-oxoglutarate + NAD(+) ⇌ NADH(2-) + CO(2) + succinyl-CoA(5-) | intracellular | 1.2.1.52, 1.2.4.2, 1.8.1.4, 2.3.1.61 | Metme_1899 or Metme_1900 or Metme_4454 | -
2-oxoglutarate:[dihydrolipoyllysine-residue succinyltransferase]-lipoyllysine 2-oxidoreductase (decarboxylating, acceptor-succinylating) | 2 H(+) + 2-oxoglutarate + Enzyme N6-(lipoyl)lysine ⇌ CO(2) + [Dihydrolipoyllysine-residue succinyltransferase] S-succinyldihydrolipoyllysine | intracellular | 1.2.4.2 | Metme_1899 or Metme_1900 or Metme_4454 | -
RXN-13158.c | NAD(+) + (2R,3S)-3-isopropylmalate(2-) ⇌ NADH(2-) + CO(2) + 4-methyl-2-oxopentanoate | intracellular | 1.1.1.85 | Metme_0869 or Metme_4022 or MetaCyc_GH4A_890_MONOMER or MetaCyc_GH4A_4064_MONOMER | -
MNXR22907_i | H(+) + 4-methyl-2-oxopentanoate ⇌ CO(2) + 3-methylbutanal | intracellular | 4.1.1.1 | MetaCyc_GH4A_3775_MONOMER | -
3-Methylbutanol:NAD(P) oxidoreductase | H(+) + NADH(2-) + 3-methylbutanal ⇌ isoamylol + NAD(+) | intracellular | 1.1.1.1, 1.1.1.265 | MetaCyc_GH4A_4370_MONOMER | -
L-Histidinol:NAD+ oxidoreductase | 3 H(+) + 2 NADH(2-) + L-histidine zwitterion ⇌ L-histidinol(1+) + H2O + 2 NAD(+) | intracellular | 1.1.1.23 | Metme_0695 or MetaCyc_GH4A_708_MONOMER | -
MNXR62675_i | H(+) + NADH(2-) + propanoyl-CoA ⇌ CoA + NAD(+) + propanal | intracellular | 1.2.1.- | - | -
Fe2+:NAD+ oxidoreductase | H(+) + 2 Fe(2+) + NAD(+) ⇌ NADH(2-) + 2 Fe(3+) | intracellular | 1.16.1.2, 1.16.1.7 | MetaCyc_GH4A_1718_MONOMER | -
MNXR22215_i | 2 Fe(2+) + 2 dioxygen ⇌ 2 Fe(3+) + 2 superoxide | intracellular | - | - | -
MNXR62621_i | H(+) + Fe(2+) + hydrogen peroxide ⇌ Fe(3+) + H2O + hydroxyl | intracellular | - | - | -
MNXR62620_i | 2 CO(2) + methanethiol + ethene ⇌ 4-methylthio-2-oxobutanoate + hydroxyl | intracellular | - | - | -
MNXR62372_i | H(+) + 8-oxo-dGTP ⇌ dGTP(3-) + hydroxyl | intracellular | - | - | -
MNXR62371_i | H(+) + 8-oxo-GTP ⇌ GTP + hydroxyl | intracellular | - | - | -
MNXR24366_i | H2O + dGTP(3-) + an oxidized flavodoxin ⇌ a reduced flavodoxin + GTP | intracellular | - | - | -
MNXR24364_i | H2O + an oxidized flavodoxin + dUTP(3-) ⇌ UTP (3-) + a reduced flavodoxin | intracellular | - | - | -
MNXR24363_i | H2O + dCTP(3-) + an oxidized flavodoxin ⇌ a reduced flavodoxin + CTP(3-) | intracellular | - | - | -
MNXR62120_i | H2O + 2'-deoxyribonucleoside triphosphate + an oxidized flavodoxin ⇌ a reduced flavodoxin + ribonucleoside triphosphate | intracellular | - | MetaCyc_GH4A_2714_MONOMER | -
MNXR24365_i | H2O + dATP + an oxidized flavodoxin ⇌ ATP + a reduced flavodoxin | intracellular | - | - | -
RXN-13837 | 7-oxoheptanoyl-[acyl-carrier-protein]: + an oxidized flavodoxin + H2O ⇌ a pimelyl-[acp] + a reduced flavodoxin + H(+) | intracellular | - | - | -
MNXR37414_i | H(+) + a pimelyl-[acp] + L-alanine zwitterion ⇌ 8-amino-7-oxononanoic acid zwitterion + CO(2) + holo-[acyl-carrier protein] | intracellular | 2.3.1.47 | MetaCyc_GH4A_3184_MONOMER | -
MNXR64016_i | a cis,cis-delta13,31-C50:2-[acp] + a malonyl-[acp] ⇌ a cis,cis-delta15,33-3-oxo-C52:2-[acp] + CO(2) + holo-[acyl-carrier protein] | intracellular | 2.3.1.179 | MetaCyc_GH4A_3518_MONOMER | -
MNXR64017_i | H(+) + a cis,cis-delta15,33-3-oxo-C52:2-[acp] + NADPH ⇌ a cis,cis-delta15,33-3-hydroxy C52:2-[acp] + NADP(+) | intracellular | 1.1.1.100 | MetaCyc_GH4A_1111_MONOMER or MetaCyc_GH4A_77_MONOMER or MetaCyc_GH4A_762_MONOMER or MetaCyc_GH4A_1144_MONOMER or MetaCyc_GH4A_4222_MONOMER | -
squalene synthase | H(+) + 2 Farnesyl diphosphate + NADPH ⇌ 2 diphosphate(3-) + squalene + NADP(+) | intracellular | 2.5.1.21 | Metme_3473 or MetaCyc_GH4A_3501_MONOMER | -
MNXR32099_i | H(+) + NADPH + precorrin-6A ⇌ NADP(+) + precorrin-6B | intracellular | 1.3.1.54 | - | -
MNXR1262_i | H(+) + cobalt-precorrin-6A + NADPH ⇌ cobalt-precorrin-6B + NADP(+) | intracellular | - | - | -
MNXR17541_i | H(+) + S-adenosyl-L-homocysteine + cobalt-precorrin-7 ⇌ S-adenosyl-L-methionine + cobalt-precorrin-6B | intracellular | 2.1.1.- | MetaCyc_GH4A_3750_MONOMER | -
MNXR57578_i | 2 H(+) + 2-iminoacetate + 5'-deoxyadenosine + L-methionine zwitterion + 4-methylphenol + an oxidized electron acceptor ⇌ S-adenosyl-L-methionine + AH2 + L-tyrosine zwitterion | intracellular | 4.1.99.19 | - | -
succinate:acceptor oxidoreductase | AH2 + fumarate(2-) ⇌ succinate(2-) + an oxidized electron acceptor | intracellular | 1.3.99.1 | Metme_2139 or Metme_2140 or Metme_2141 or Metme_2142 | -
MNXR63946_i | H(+) + H2O + (Z)-3-aminoacrylate + an oxidized electron acceptor ⇌ AH2 + (Z)-3-aminoperacrylic acid | intracellular | - | - | -
MNXR62090_i | H(+) + AH2 + 2-(sulfomethyl)thiazolidine-4-carboxylate ⇌ sulfoethylcysteine + an oxidized electron acceptor | intracellular | - | - | -
ammonia monooxygenase | H2O + hydroxylamine + an oxidized electron acceptor ⇌ NH4(+) + AH2 + dioxygen | intracellular | 1.14.99.39 | MetaCyc_GH4A_303_MONOMER or MetaCyc_GH4A_304_MONOMER or MetaCyc_GH4A_305_MONOMER | -
L-sorbose:acceptor 1-oxidoreductase | AH2 + L-xylo-hexos-2-ulose ⇌ L-sorbopyranose + an oxidized electron acceptor | intracellular | 1.1.99.32 | - | -
D-Sorbitol:(acceptor) 1-oxidoreductase | AH2 + L-sorbopyranose ⇌ D-glucitol + an oxidized electron acceptor | intracellular | 1.1.99.21 | MetaCyc_GH4A_1144_MONOMER | -
MNXR63540_i | 2 H2O + crocetin dialdehyde + an oxidized electron acceptor ⇌ 4 H(+) + AH2 + crocetin | intracellular | 1.2.99.3 | MetaCyc_GH4A_2212_MONOMER | -
Isoquinoline:acceptor 1-oxidoreductase (hydroxylating) | H2O + isoquinoline + an oxidized electron acceptor ⇌ AH2 + isoquinolin-1(2H)-one | intracellular | 1.3.99.16 | MetaCyc_GH4A_2211_MONOMER | -
MNXR63289_i | H(+) + 2-acetyllactate + an oxidized electron acceptor ⇌ CO(2) + butane-2,3-dione + AH2 | intracellular | - | - | -
MNXR62255_i | 2 H(+) + ascorbate + an oxidized electron acceptor ⇌ AH2 + Ascorbate radical | intracellular | - | - | -
formate:acceptor oxidoreductase | H(+) + formate + an oxidized electron acceptor ⇌ CO(2) + AH2 | intracellular | 1.1.99.33 | MetaCyc_GH4A_1266_MONOMER or MetaCyc_GH4A_1268_MONOMER | -
MNXR62055_i | H2O + 3-demethylubiquinol-8 + an oxidized electron acceptor ⇌ 5-methoxy-2-methyl-3-octaprenylhydroquinone + AH2 + dioxygen | intracellular | 1.14.-.- | MetaCyc_GH4A_1652_MONOMER | -
MNXR36762_i | H(+) + 5-methoxy-2-methyl-3-octaprenylhydroquinone + S-adenosyl-L-homocysteine ⇌ S-adenosyl-L-methionine + 6-methoxy-2-octaprenylhydroquinone | intracellular | 2.1.1.201 | MetaCyc_GH4A_914_MONOMER | -
MNXR36761_i | H2O + NADP(+) + 6-methoxy-2-octaprenylhydroquinone ⇌ H(+) + 2-methoxy-6-(all-trans-octaprenyl)phenol + dioxygen + NADPH | intracellular | 1.14.13.- | MetaCyc_GH4A_795_MONOMER | -
MNXR22261_i | H(+) + 2-iminoacetate + hydrogen peroxide ⇌ glycine + dioxygen | intracellular | 1.4.3.19 | MetaCyc_GH4A_751_MONOMER | -
MNXR63160_i | H2O + 4-hydroxy-2-nonenal-[Cys-Gly] conjugate ⇌ glycine + 4-hydroxy-2-nonenal-[L-Cys] conjugate | intracellular | 3.4.11.2 | MetaCyc_GH4A_4240_MONOMER | -
MNXR36124_i | S-alkyl-L-cysteine + glycine ⇌ a [Cys-Gly]-S-conjugate + H2O | intracellular | 3.4.11.2 | MetaCyc_GH4A_4240_MONOMER | -
glycine:NAD+ oxidoreductase (deaminating) | H2O + glycine + NAD(+) ⇌ H(+) + NADH(2-) + NH4(+) + glyoxylate | intracellular | 1.4.1.1, 1.4.1.10 | MetaCyc_GH4A_2203_MONOMER | -
MNXR62931_i | H(+) + 2-iminoacetate + H2O ⇌ NH4(+) + glyoxylate | intracellular | 1.4.3.19 | - | -
MNXR1241_i | H(+) + H2O + sulfoethylcysteine ⇌ H(+) + NH4(+) + pyruvate + coenzyme M | intracellular | - | - | -
Cyanate aminohydrolase | H(+) + 2 CO(2) + NH4(+) ⇌ 3 H(+) + isocyanic acid + bicarbonate | intracellular | 4.2.1.104 | MetaCyc_GH4A_3446_MONOMER | -
MNXR61852_i | H(+) + ADP + phosphate + malonyl-CoA ⇌ acetyl-CoA(4-) + ATP + bicarbonate | intracellular | 6.4.1.2 | MetaCyc_GH4A_1766_MONOMER or MetaCyc_GH4A_615_MONOMER or MetaCyc_GH4A_3427_MONOMER | -
R07641 | 2 H(+) + carbamoyl phosphate(2-) + 2 ADP + phosphate ⇌ NH4(+) + 2 ATP + bicarbonate | intracellular | 6.3.4.16, 6.3.5.5 | MetaCyc_GH4A_3323_MONOMER | -
MNXR6776_i | oxaloacetate + phosphate ⇌ bicarbonate + phosphoenolpyruvate | intracellular | 4.1.1.31 | MetaCyc_GH4A_3283_MONOMER | -
MNXR62331_i | H(+) + NADH(2-) + bicarbonate + propanoyl-CoA ⇌ CoA + H2O + NAD(+) + (S)-methylmalonate semialdehyde | intracellular | 1.2.1.27 | MetaCyc_GH4A_3723_MONOMER | -
RXN-14056 | (R)-methylmalonate-semialdehyde ⇌ (S)-methylmalonate semialdehyde | intracellular | - | - | -
MNXR21100_i | H(+) + NADH(2-) + 3-methoxy-4-hydroxyphenylglycolaldehyde ⇌ 3-methoxy-4-hydroxyphenylglycol + NAD(+) | intracellular | 1.1.1.1 | MetaCyc_GH4A_4370_MONOMER | -
MNXR22914_i | H(+) + NADH(2-) + 3-methylthiopropanal ⇌ 3-methylthiopropanol + NAD(+) | intracellular | 1.1.1.1 | MetaCyc_GH4A_4370_MONOMER | -
Secondary_alcohol:NAD+ oxidoreductase | H(+) + NADH(2-) + ketone ⇌ a secondary alcohol + NAD(+) | intracellular | 1.1.1.1, 1.1.1.- | MetaCyc_GH4A_4370_MONOMER | -
MNXR3068_i | D-threo-isocitrate(3-) + NAD(+) ⇌ NADH(2-) + CO(2) + 2-oxoglutarate | intracellular | 1.1.1.286, 1.1.1.41 | MetaCyc_GH4A_2573_MONOMER | -
MNXR3069_i | D-threo-isocitrate(3-) + NADP(+) ⇌ CO(2) + 2-oxoglutarate + NADPH | intracellular | 1.1.1.42 | MetaCyc_GH4A_4321_MONOMER | -
MNXR61625_i | CoA + 2-oxoglutarate + NAD(+) ⇌ NADH(2-) + CO(2) + succinyl-CoA | intracellular | - | MetaCyc_GH4A_1922_MONOMER | -
MNXR64187_i | ADP + phosphate + succinyl-CoA ⇌ CoA + succinate(2-) + ATP | intracellular | 6.2.1.5 | MetaCyc_GH4A_549_MONOMER or MetaCyc_GH4A_550_MONOMER or MetaCyc_GH4A_2718_MONOMER or MetaCyc_GH4A_2719_MONOMER | -
MNXR52112_i | succinate(2-) + a menaquinone ⇌ a menaquinol + fumarate(2-) | intracellular | 1.3.5.4 | MetaCyc_GH4A_2164_MONOMER | -
MNXR63898_i | 2 H(+) + H2 + a menaquinone ⇌ 2 H(+) + a menaquinol | intracellular | 1.12.99.6 | MetaCyc_GH4A_1605_MONOMER or MetaCyc_GH4A_1606_MONOMER or MetaCyc_GH4A_1802_MONOMER | -
MNXR52452_i | a menaquinol + oxaloacetate ⇌ a menaquinone + (S)-malate | intracellular | 1.1.5.4 | - | -
MNXR63934_i | protoporphyrinogen(2-) + 3 a menaquinone ⇌ 3 a menaquinol + Protoporphyrin | intracellular | 1.3.5.3 | MetaCyc_GH4A_3275_MONOMER | -
MNXR37177_i | a quinone + (S)-malate ⇌ a quinol + oxaloacetate | intracellular | 1.1.5.4 | MetaCyc_GH4A_2739_MONOMER | -
MNXR64180_i | a quinone + shikimate ⇌ a quinol + 3-Dehydroshikimate | intracellular | 1.1.5.8 | MetaCyc_GH4A_4129_MONOMER | -
MNXR20228_i | oxaloacetate + a [citrate-lyase] (acetyl form) ⇌ a [citrate-lyase] (citryl form) | intracellular | 4.1.3.34 | MetaCyc_GH4A_2720_MONOMER | -
MNXR20229_i | citrate + a [citrate-lyase] (acetyl form) ⇌ a [citrate-lyase] (citryl form) + acetate | intracellular | 2.8.3.10 | - | -
phenyl acetate acetylhydrolase | H2O + phenyl acetate ⇌ H(+) + acetate + phenol | intracellular | 3.1.1.2 | MetaCyc_GH4A_1009_MONOMER | -
MNXR20224_i | acetate + ATP + a [citrate-lyase] (thiol form) ⇌ diphosphate(3-) + AMP + a [citrate-lyase] (acetyl form) | intracellular | 6.2.1.22 | - | -
MNXR19391_i | S-acetylphosphopantotheine(2-) + a [citrate-lyase] (thiol form) ⇌ D-pantetheine 4'-phosphate + a [citrate-lyase] (acetyl form) | intracellular | 2.3.1.49 | - | -
MNXR20227_i | 6 H2O + a [citrate-lyase] (acetyl form) ⇌ 6 acetate + a [citrate-lyase] (thiol form) | intracellular | 3.1.2.16 | - | -
MNXR36842_i | H2O + acetylxylan ⇌ acetate + xylan | intracellular | 3.1.1.72 | MetaCyc_GH4A_1908_MONOMER | -
MNXR62394_i | H2O + pyruvate + L-glutamine residue ⇌ CO(2) + an ubiquinol + acetate | intracellular | 1.2.5.1 | MetaCyc_GH4A_1849_MONOMER | -
MNXR63948_i | (S)-dihydroorotate + L-glutamine residue ⇌ an ubiquinol + orotate | intracellular | 1.3.5.2, 1.3.99.11 | MetaCyc_GH4A_2800_MONOMER | -
MNXR62045_i | 5 H(+) + NADH(2-) + L-glutamine residue ⇌ 4 H(+) + an ubiquinol + NAD(+) | intracellular | 1.6.5.3 | MetaCyc_GH4A_1270_MONOMER or MetaCyc_GH4A_1602_MONOMER or MetaCyc_GH4A_1603_MONOMER or MetaCyc_GH4A_2651_MONOMER or MetaCyc_GH4A_2652_MONOMER or MetaCyc_GH4A_2653_MONOMER or MetaCyc_GH4A_3881_MONOMER or MetaCyc_GH4A_2442_MONOMER | -
MNXR62271_i | ethanol + L-glutamine residue ⇌ an ubiquinol + acetaldehyde | intracellular | 1.1.5.5 | MetaCyc_GH4A_4370_MONOMER | -
MNXR63940_i | nitrite + H2O + L-glutamine residue ⇌ an ubiquinol + nitrate | intracellular | 1.7.99.4 | MetaCyc_GH4A_3444_MONOMER | -
MNXR62587_i | 5 H(+) + 2 H2O + 2 L-glutamine residue ⇌ 5 H(+) + 2 an ubiquinol + dioxygen | intracellular | 1.10.3.10, 1.10.3.11 | MetaCyc_GH4A_1298_MONOMER or MetaCyc_GH4A_3335_MONOMER or MetaCyc_GH4A_3337_MONOMER or MetaCyc_GH4A_4300_MONOMER or MetaCyc_GH4A_4301_MONOMER | -
MNXR61961_i | beta-D-glucose + L-glutamine residue ⇌ an ubiquinol + D-glucono-1,5-lactone | intracellular | 1.1.5.2 | - | -
MNXR63906_i | 4 H(+) + 2 H2O + 2 L-glutamine residue ⇌ 4 H(+) + 2 an ubiquinol + dioxygen | intracellular | 1.10.3.- | MetaCyc_GH4A_1298_MONOMER or MetaCyc_GH4A_3335_MONOMER or MetaCyc_GH4A_3337_MONOMER or MetaCyc_GH4A_4300_MONOMER or MetaCyc_GH4A_4301_MONOMER | -
MNXR63900_i | L-glutamine residue + sn-glycerol 3-phosphate(2-) ⇌ an ubiquinol + glycerone phosphate | intracellular | 1.1.5.3 | MetaCyc_GH4A_270_MONOMER | -
MNXR64189_i | succinate(2-) + L-glutamine residue ⇌ an ubiquinol + fumarate(2-) | intracellular | 1.3.5.1 | MetaCyc_GH4A_2162_MONOMER or MetaCyc_GH4A_2164_MONOMER or MetaCyc_GH4A_2165_MONOMER | -
MNXR63907_i | 8 H(+) + 2 H2O + 2 L-glutamine residue ⇌ 8 H(+) + 2 an ubiquinol + dioxygen | intracellular | 1.10.3.10 | MetaCyc_GH4A_1298_MONOMER or MetaCyc_GH4A_1299_MONOMER or MetaCyc_GH4A_1300_MONOMER | -
MNXR61449_i | 2 a reduced c-type cytochrome + L-glutamine residue ⇌ an ubiquinol + 2 ferricytochrome c | intracellular | 1.10.2.2 | MetaCyc_GH4A_689_MONOMER | -
MNXR63912_i | H(+) + NADH(2-) + L-glutamine residue ⇌ an ubiquinol + NAD(+) | intracellular | 1.6.5.3, 1.6.5.9 | MetaCyc_GH4A_3881_MONOMER | -
MNXR21696_i | H(+) + an ubiquinol + S-adenosyl-L-homocysteine ⇌ S-adenosyl-L-methionine + a demethylated ubiquinol | intracellular | 2.1.1.64 | MetaCyc_GH4A_2987_MONOMER | -
MNXR4115_i | H(+) + precorrin-3A(7-) + S-adenosyl-L-homocysteine ⇌ S-adenosyl-L-methionine + precorrin-2(7-) | intracellular | 2.1.1.130 | MetaCyc_GH4A_3750_MONOMER | -
MNXR63613_i | 4 H(+) + cobalt-precorrin-2 ⇌ precorrin-2(7-) + Co(2+) | intracellular | 4.99.1.3 | - | -
MNXR6043_i | S-adenosyl-L-homocysteine + precorrin-2(7-) ⇌ S-adenosyl-L-methionine + precorrin-1(8-) | intracellular | 2.1.1.107 | MetaCyc_GH4A_3750_MONOMER | -
S-adenosyl-L-methionine:uroporphyrinogen-III C-methyltransferase | H(+) + S-adenosyl-L-homocysteine + precorrin-1(8-) ⇌ S-adenosyl-L-methionine + uroporphyrinogen III(8-) | intracellular | 2.1.1.107 | MetaCyc_GH4A_3750_MONOMER | -
MNXR9219_i | 2 H(+) + S-adenosyl-L-methionine + cobalt-precorrin-7 ⇌ CO(2) + S-adenosyl-L-homocysteine + cobalt-precorrin-8x | intracellular | 2.1.1.196 | MetaCyc_GH4A_3750_MONOMER | -
MNXR37818_i | cobalt-precorrin-8x ⇌ cobyrinate | intracellular | - | - | -
MNXR63614_i | 2 H2O + 2 ATP + 2 L-glutamine zwitterion + cobyrinate ⇌ 3 H(+) + 2 ADP + 2 L-glutamate + 2 phosphate + cob(II)yrinic acid a,c diamide(4-) | intracellular | 6.3.5.11 | MetaCyc_GH4A_1258_MONOMER or MetaCyc_GH4A_1956_MONOMER or MetaCyc_GH4A_2179_MONOMER or MetaCyc_GH4A_3088_MONOMER or MetaCyc_GH4A_4099_MONOMER or MetaCyc_GH4A_4106_MONOMER or MetaCyc_GH4A_4564_MONOMER | -
MNXR62101_i | 3 H(+) + flavin mononucleotide + 2 cob(I)yrinate a,c-diamide ⇌ FMNH2 + 2 cob(II)yrinic acid a,c diamide(4-) | intracellular | 1.16.8.1 | MetaCyc_GH4A_236_MONOMER | -
MNXR23444_i | H(+) + NADH(2-) + FMNH2 + dioxygen ⇌ 5,6-dimethylbenzimidazole + D-erythrose 4-phosphate(2-) + unknown + NAD(+) | intracellular | 1.14.99.40 | MetaCyc_GH4A_236_MONOMER | -
RXN66-478 | phytol + NAD(+) ⇌ phytenal: C20H38O + NADH(2-) + H(+) | intracellular | - | MetaCyc_GH4A_4370_MONOMER | -
MNXR22689_i | H(+) + NADH(2-) + 3-indoleglycolaldehyde ⇌ NAD(+) + indole-3-glycol | intracellular | 1.1.1.1 | MetaCyc_GH4A_4370_MONOMER | -
hydrogen:NAD+, ferredoxin oxidoreductase | 5 H(+) + NADH(2-) + 2 reduced ferredoxin ⇌ 2 oxidized ferredoxin + NAD(+) + 2 H2 | intracellular | 1.12.1.4 | MetaCyc_GH4A_1605_MONOMER or MetaCyc_GH4A_1606_MONOMER | -
MNXR57132_i | H(+) + CO(2) + reduced ferredoxin ⇌ oxidized ferredoxin + H2O + carbon monoxide | intracellular | 1.2.7.4 | - | -
MNXR57577_i | 3 H(+) + 5'-deoxyadenosine + formate + L-methionine zwitterion + 4-amino-2-methyl-5-phosphonatomethylpyrimidine(2-) + carbon monoxide ⇌ S-adenosyl-L-methionine + 5-amino-1-(5-phosphonato-D-ribosyl)imidazol-3-ium | intracellular | 4.1.99.17 | MetaCyc_GH4A_3366_MONOMER | -
MNXR9218_i | 2 H(+) + S-adenosyl-L-homocysteine + cobalt-precorrin-6A ⇌ S-adenosyl-L-methionine + cobalt-precorrin-5B | intracellular | 2.1.1.195 | - | -
MNXR9226_i | H2O + cobalt-precorrin-5A ⇌ H(+) + cobalt-precorrin-5B + acetaldehyde | intracellular | 3.7.1.12 | - | -
MNXR24604_i | 2 acetaldehyde ⇌ acetoin | intracellular | - | MetaCyc_GH4A_3775_MONOMER | -
MNXR24125_i | H(+) + pyruvate + acetaldehyde ⇌ acetoin + CO(2) | intracellular | - | MetaCyc_GH4A_1849_MONOMER | -
MNXR64070_i | a cis,cis-delta11,23-3-oxo-C42:2-[acp] + CO(2) + holo-[acyl-carrier protein] ⇌ a cis,cis-delta9,21-C40:2-[acp] + a malonyl-[acp] | intracellular | 2.3.1.179 | MetaCyc_GH4A_3518_MONOMER | -
MNXR64081_i | a cis,cis-delta3,21-C40:2-[acp] + a malonyl-[acp] ⇌ a cis,cis-delta5,23-3-oxo-C42:2-[acp] + CO(2) + holo-[acyl-carrier protein] | intracellular | 2.3.1.179 | MetaCyc_GH4A_3518_MONOMER | -
MNXR64024_i | H(+) + a cis,cis-delta5,23-3-oxo-C42:2-[acp] + NADPH ⇌ a cis,cis-delta5,23-3-hydroxyC42:2-[acp] + NADP(+) | intracellular | 1.1.1.100 | MetaCyc_GH4A_1111_MONOMER or MetaCyc_GH4A_77_MONOMER or MetaCyc_GH4A_762_MONOMER or MetaCyc_GH4A_1144_MONOMER or MetaCyc_GH4A_4222_MONOMER | -
MNXR63963_i | H(+) + 2 ferric (2,3-dihydroxybenzoylserine)3 + NADPH ⇌ 2 Fe(2+) + NADP(+) + 2 (2,3-dihydroxybenzoylserine)3 | intracellular | 1.16.1.9 | MetaCyc_GH4A_1718_MONOMER | -
MNXR63954_i | H(+) + 2 iron chelate + NADPH ⇌ 2 Fe(2+) + NADP(+) + 2 a siderophore | intracellular | 1.16.1.9 | MetaCyc_GH4A_1718_MONOMER | -
MNXR23866_i | H(+) + NADPH + a trans hex-2-enoyl-[acp] ⇌ NADP(+) + a hexanoyl-[acp] | intracellular | 1.3.1.39 | MetaCyc_GH4A_338_MONOMER | -
MNXR23949_i | H(+) + NADH(2-) + a trans hex-2-enoyl-[acp] ⇌ a hexanoyl-[acp] + NAD(+) | intracellular | 1.3.1.9 | - | -
MNXR63793_i | H(+) + a hexanoyl-[acp] + malonyl-CoA ⇌ CoA + CO(2) + a 3-oxo-octanoyl-[acp] | intracellular | 2.3.1.41 | MetaCyc_GH4A_338_MONOMER or MetaCyc_GH4A_336_MONOMER or MetaCyc_GH4A_1109_MONOMER or MetaCyc_GH4A_2474_MONOMER or MetaCyc_GH4A_4220_MONOMER or MetaCyc_GH4A_4223_MONOMER | -
MNXR37881_i | CO(2) + a 3-oxo-octanoyl-[acp] + holo-[acyl-carrier protein] ⇌ a malonyl-[acp] + a hexanoyl-[acp] | intracellular | 2.3.1.41 | - | -
MNXR64090_i | a cis,cis-delta15,33-C52:2-[acp] + a malonyl-[acp] ⇌ a cis,cis-delta17,35-3-oxo-C54:2-[acp] + CO(2) + holo-[acyl-carrier protein] | intracellular | 2.3.1.179 | MetaCyc_GH4A_3518_MONOMER | -
MNXR64025_i | H(+) + a cis,cis-delta17,35-3-oxo-C54:2-[acp] + NADPH ⇌ a cis,cis-delta17,35-3-hydroxyC54:2-[acp] + NADP(+) | intracellular | 1.1.1.100 | MetaCyc_GH4A_1111_MONOMER or MetaCyc_GH4A_77_MONOMER or MetaCyc_GH4A_762_MONOMER or MetaCyc_GH4A_1144_MONOMER or MetaCyc_GH4A_4222_MONOMER | -
MNXR20331_i | H(+) + a trans-2-enoyl-[acyl-carrier protein] + NADPH ⇌ NADP(+) + a 2,3,4-saturated fatty acyl-[acp] | intracellular | 1.3.1.10 | MetaCyc_GH4A_338_MONOMER | -
MNXR20330_i | H(+) + NADH(2-) + a trans-2-enoyl-[acyl-carrier protein] ⇌ a 2,3,4-saturated fatty acyl-[acp] + NAD(+) | intracellular | 1.3.1.9 | - | -
MNXR36837_i | CO(2) + a 3-oxoacyl-[acp] + holo-[acyl-carrier protein] ⇌ a 2,3,4-saturated fatty acyl-[acp] + a malonyl-[acp] | intracellular | 2.3.1.41 | MetaCyc_GH4A_338_MONOMER or MetaCyc_GH4A_336_MONOMER or MetaCyc_GH4A_1109_MONOMER or MetaCyc_GH4A_2474_MONOMER or MetaCyc_GH4A_4220_MONOMER or MetaCyc_GH4A_4223_MONOMER | -
MNXR64030_i | a cis,cis-delta3,15-C34:2-[acp] + a malonyl-[acp] ⇌ a cis,cis-delta5,17-3-oxo-C36:2-[acp] + CO(2) + holo-[acyl-carrier protein] | intracellular | 2.3.1.179 | MetaCyc_GH4A_3518_MONOMER | -
MNXR64058_i | H(+) + a cis,cis-delta5,17-3-oxo-C36:2-[acp] + NADPH ⇌ a cis,cis-delta5,17-3-hydroxyC36:2[acp] + NADP(+) | intracellular | 1.1.1.100 | MetaCyc_GH4A_1111_MONOMER or MetaCyc_GH4A_77_MONOMER or MetaCyc_GH4A_762_MONOMER or MetaCyc_GH4A_1144_MONOMER or MetaCyc_GH4A_4222_MONOMER | -
MNXR23876_i | H(+) + NADPH + a trans dodec-2-enoyl-[acp] ⇌ NADP(+) + a dodecanoyl-[acp] | intracellular | 1.3.1.39 | - | -
MNXR23952_i | H(+) + NADH(2-) + a trans dodec-2-enoyl-[acp] ⇌ a dodecanoyl-[acp] + NAD(+) | intracellular | 1.3.1.9 | - | -
MNXR37884_i | CO(2) + a 3-oxo-myristoyl-[acp] + holo-[acyl-carrier protein] ⇌ a dodecanoyl-[acp] + a malonyl-[acp] | intracellular | 2.3.1.41 | MetaCyc_GH4A_338_MONOMER | -
MNXR64046_i | a cis,cis-delta11,23-C42:2-[acp] + a malonyl-[acp] ⇌ a cis,cis-delta13,25-3-oxo-C44:2-[acp] + CO(2) + holo-[acyl-carrier protein] | intracellular | 2.3.1.179 | MetaCyc_GH4A_3518_MONOMER | -
MNXR64031_i | H(+) + a cis,cis-delta13,25-3-oxo-C44:2-[acp] + NADPH ⇌ a cis,cis-delta13,25-3-hydroxyC44:2-[acp] + NADP(+) | intracellular | 1.1.1.100 | MetaCyc_GH4A_1111_MONOMER or MetaCyc_GH4A_77_MONOMER or MetaCyc_GH4A_762_MONOMER or MetaCyc_GH4A_1144_MONOMER or MetaCyc_GH4A_4222_MONOMER | -
hydrogen:NADP+ oxidoreductase | H(+) + NADPH ⇌ NADP(+) + H2 | intracellular | 1.12.1.2, 1.12.1.3 | MetaCyc_GH4A_1605_MONOMER or MetaCyc_GH4A_1606_MONOMER | -
hydrogen:ferredoxin oxidoreductase | 2 H(+) + reduced ferredoxin ⇌ oxidized ferredoxin + H2 | intracellular | 1.12.7.2, 1.12.99.- | MetaCyc_GH4A_1605_MONOMER or MetaCyc_GH4A_1606_MONOMER | -
L-glutamate:ferredoxin oxidoreductase (deaminating) | 3 H(+) + NH4(+) + 2 reduced ferredoxin + 2-oxoglutarate ⇌ 2 oxidized ferredoxin + H2O + L-glutamate | intracellular | 1.4.7.1 | MetaCyc_GH4A_1651_MONOMER | -
dTDP-4-amino-4,6-dideoxy-D-galactose:2-oxoglutarate aminotransferase | dTDP-4-amino-4,6-dideoxy-D-galactose + 2-oxoglutarate ⇌ dTDP-4-dehydro-6-deoxy-alpha-D-glucose + L-glutamate | intracellular | 2.6.1.-, 2.6.1.59 | MetaCyc_GH4A_1209_MONOMER | -
MNXR61606_i | 2-oxoglutarate + aromatic amino acid ⇌ L-glutamate + an aromatic oxo-acid | intracellular | 2.6.1.57 | MetaCyc_GH4A_2124_MONOMER | -
MNXR37110_i | ATP + an N10-formyl-tetrahydrofolate + L-glutamate ⇌ ADP + an N10-formyl-tetrahydrofolate + phosphate | intracellular | 6.3.2.17 | - | -
MNXR22733_i | 5,10-methenyl-tetrahydropteroyl-[γ-Glu](n) + H2O ⇌ an N10-formyl-tetrahydrofolate | intracellular | 3.5.4.9 | MetaCyc_GH4A_3991_MONOMER | -
MNXR22734_i | ADP + an N10-formyl-tetrahydrofolate + phosphate ⇌ a tetrahydrofolate-glutamate + ATP + formate | intracellular | 6.3.4.3 | MetaCyc_GH4A_2207_MONOMER or MetaCyc_GH4A_3139_MONOMER | -
MNXR61996_i | formate + propanoyl-CoA ⇌ CoA + 2-oxobutanoate | intracellular | 2.3.1.- | - | -
GTP 7,8-8,9-dihydrolase | H2O + GTP ⇌ H(+) + formate + 7,8-dihydroneopterin 3'-triphosphate(4-) | intracellular | 3.5.4.16 | MetaCyc_GH4A_1099_MONOMER | -
MNXR22526_i | H(+) + formate + 5,6,7,8-tetrahydromethanopterin(3-) ⇌ N(5)-formyl-5,6,7,8-tetrahydromethanopterin(3-) + H2O | intracellular | - | MetaCyc_GH4A_681_MONOMER | -
Formyl-L-methionyl peptide amidohydrolase | H2O + formyl-L-methionyl peptide ⇌ H(+) + formate + methionyl peptide | intracellular | 3.5.1.88 | MetaCyc_GH4A_3535_MONOMER or MetaCyc_GH4A_3955_MONOMER | -
glycinamide ribonucleotide transformylase | H(+) + N(2)-formyl-N(1)-(5-phospho-D-ribosyl)glycinamide(2-) + ADP + phosphate ⇌ ATP + formate + N(1)-(5-phospho-D-ribosyl)glycinamide(1-) | intracellular | 2.1.2.- | MetaCyc_GH4A_1102_MONOMER | -
MNXR22038_i | H(+) + a reduced hydrogenase 3 + CO(2) ⇌ an oxidized hydrogenase 3 + formate | intracellular | - | MetaCyc_GH4A_1266_MONOMER or MetaCyc_GH4A_1268_MONOMER | -
MNXR62576_i | 2 H(+) + a reduced hydrogenase 3 ⇌ an oxidized hydrogenase 3 + H2 | intracellular | - | MetaCyc_GH4A_1605_MONOMER or MetaCyc_GH4A_1606_MONOMER | -
hydrogen:(acceptor) oxidoreductase | AH2 ⇌ an oxidized electron acceptor + H2 | intracellular | 1.12.1.2, 1.12.2.1, 1.12.99.6 | MetaCyc_GH4A_1605_MONOMER or MetaCyc_GH4A_1606_MONOMER or MetaCyc_GH4A_1799_MONOMER or MetaCyc_GH4A_1802_MONOMER | -
MNXR58323_i | 2 H2O + linoleate + an oxidized electron acceptor ⇌ AH2 + oleate + dioxygen | intracellular | 1.14.19.-, 1.14.19.6 | MetaCyc_GH4A_3728_MONOMER | -
NADH:acceptor oxidoreductase | H(+) + NADH(2-) + an oxidized electron acceptor ⇌ AH2 + NAD(+) | intracellular | 1.6.99.3, 1.6.99.5 | MetaCyc_GH4A_365_MONOMER or MetaCyc_GH4A_531_MONOMER or MetaCyc_GH4A_532_MONOMER or MetaCyc_GH4A_533_MONOMER or MetaCyc_GH4A_535_MONOMER or MetaCyc_GH4A_1269_MONOMER or MetaCyc_GH4A_1604_MONOMER or MetaCyc_GH4A_1607_MONOMER | -
MNXR63686_i | H(+) + 2-dehydro-L-idonate + AH2 ⇌ L-sorbosone 2,6-lactone + H2O + an oxidized electron acceptor | intracellular | 1.1.1.- | MetaCyc_GH4A_1816_MONOMER | -
MNXR63616_i | L-xylo-hexos-2-ulose ⇌ L-sorbosone 2,6-lactone | intracellular | - | - | -
MNXR63618_i | H(+) + ascorbate + AH2 ⇌ L-sorbosone 1,4-lactone + an oxidized electron acceptor | intracellular | - | MetaCyc_GH4A_1816_MONOMER | -